A KEGG organism pathway
Organism: Streptococcus suivaginalis (Prokaryotes > Bacteria > Bacilli > Streptococcus)
Genes are placed on KEGG's reference pathway by orthology. The organism may not use every step.
Only part of this genome's gene assignments is listed here.

Reaction sequence 1 (genes listed for only part of it):
1. beta-D-Glucose 6-phosphate <=> D-Glucono-1,5-lactone 6-phosphate. beta-D-Glucose 6-phosphate + NADP+ <=> D-Glucono-1,5-lactone 6-phosphate + NADPH + H+ (R02736, EC 1.1.1.363, 1.1.1.49). Catalysed by glucose-6-phosphate 1-dehydrogenase: zwf (PXH68_05680). Alternatively: beta-D-Glucose 6-phosphate + NAD+ <=> D-Glucono-1,5-lactone 6-phosphate + NADH + H+ (R10907, EC 1.1.1.363). Catalysed by glucose-6-phosphate 1-dehydrogenase: zwf.
2. D-Glucono-1,5-lactone 6-phosphate <=> 6-Phospho-D-gluconate. Reaction R02035.
3. 6-Phospho-D-gluconate <=> D-Ribulose 5-phosphate. 6-Phospho-D-gluconate + NADP+ <=> D-Ribulose 5-phosphate + CO2 + NADPH + H+ (R01528, EC 1.1.1.44). Catalysed by 6-phosphogluconate dehydrogenase: gndA (PXH68_07320). Alternatively: 6-Phospho-D-gluconate + NAD+ <=> D-Ribulose 5-phosphate + CO2 + NADH + H+ (R10221, EC 1.1.1.343). Catalysed by 6-phosphogluconate dehydrogenase: gndA.
4. D-Ribulose 5-phosphate <=> D-Xylulose 5-phosphate (R01529, EC 5.1.3.1). Catalysed by ribulose-phosphate 3-epimerase: rpe (PXH68_08650).
5. From the product of step 3: D-Ribulose 5-phosphate <=> D-Ribose 5-phosphate. D-Ribose 5-phosphate <=> D-Ribulose 5-phosphate (R01056, EC 5.3.1.6). Catalysed by ribose 5-phosphate isomerase A: rpiA (PXH68_03385).
6. D-Ribose 5-phosphate + D-Xylulose 5-phosphate <=> Sedoheptulose 7-phosphate + D-Glyceraldehyde 3-phosphate. Sedoheptulose 7-phosphate + D-Glyceraldehyde 3-phosphate <=> D-Ribose 5-phosphate + D-Xylulose 5-phosphate (R01641, EC 2.2.1.1). Catalysed by transketolase: tkt (PXH68_08925).
7. Sedoheptulose 7-phosphate + D-Glyceraldehyde 3-phosphate <=> D-Erythrose 4-phosphate + D-Fructose 6-phosphate. Reaction R08575.
8. D-Erythrose 4-phosphate + D-Xylulose 5-phosphate <=> D-Fructose 6-phosphate + D-Glyceraldehyde 3-phosphate. D-Fructose 6-phosphate + D-Glyceraldehyde 3-phosphate <=> D-Erythrose 4-phosphate + D-Xylulose 5-phosphate (R01067, EC 2.2.1.1). Catalysed by transketolase: tkt.
9. D-Fructose 6-phosphate <=> alpha-D-Glucose 6-phosphate. Reaction R13199.
10. alpha-D-Glucose 6-phosphate <=> beta-D-Glucose 6-phosphate. Reaction R02739.

Further reactions:
- Acetyl-CoA <=> Malonyl-CoA. ATP + Acetyl-CoA + HCO3- <=> ADP + Orthophosphate + Malonyl-CoA (R00742, EC 6.4.1.2). Catalysed by acetyl-CoA carboxylase, biotin carboxylase subunit: PXH68_01690; acetyl-CoA carboxylase carboxyl transferase subunit beta: accD (PXH68_01695); acetyl-CoA carboxylase biotin carboxyl carrier protein: accB (PXH68_01680).
- Acetoacetyl-CoA <=> Acetyl-CoA. 2 Acetyl-CoA <=> CoA + Acetoacetyl-CoA (R00238, EC 2.3.1.9). Catalysed by acetyl-CoA C-acetyltransferase: PXH68_02480.
- Catechol <=> 2-Hydroxymuconate semialdehyde. Catechol + Oxygen <=> 2-Hydroxymuconate semialdehyde (R00816, EC 1.13.11.2). Catalysed by catechol 2,3-dioxygenase: PXH68_06970.
- Acetaldehyde <=> Acetyl-CoA. Acetaldehyde + CoA + NAD+ <=> Acetyl-CoA + NADH + H+ (R00228, EC 1.2.1.10). Catalysed by acetaldehyde dehydrogenase / alcohol dehydrogenase: adhE (PXH68_01255).
- 4-Methylcatechol <=> 2-Hydroxy-5-methyl-cis,cis-muconic semialdehyde. 4-Methylcatechol + Oxygen <=> 2-Hydroxy-5-methyl-cis,cis-muconic semialdehyde (R05295, EC 1.13.11.2). Catalysed by catechol 2,3-dioxygenase: PXH68_06970.
- Phosphoenolpyruvate <=> Oxaloacetate. Orthophosphate + Oxaloacetate <=> H2O + Phosphoenolpyruvate + CO2 (R00345, EC 4.1.1.31). Catalysed by phosphoenolpyruvate carboxylase: ppc (PXH68_02785).
- 2-Oxoglutarate <=> Isocitrate. Isocitrate + NADP+ <=> 2-Oxoglutarate + CO2 + NADPH + H+ (R00267, EC 1.1.1.42). Catalysed by isocitrate dehydrogenase: icd (PXH68_05765).
- Isocitrate <=> cis-Aconitate. Isocitrate <=> cis-Aconitate + H2O (R01900, EC 4.2.1.3). Catalysed by aconitate hydratase A / 2-methylisocitrate dehydratase: acnA (PXH68_05775).
- cis-Aconitate <=> Citrate. Citrate <=> cis-Aconitate + H2O (R01325, EC 4.2.1.3). Catalysed by aconitate hydratase A / 2-methylisocitrate dehydratase: acnA.
- Oxaloacetate + Acetyl-CoA <=> Citrate. Citrate + CoA <=> Acetyl-CoA + H2O + Oxaloacetate (R00351, EC 2.3.3.5). Catalysed by 2-methylcitrate synthase: PXH68_05770.
- Isocitrate <=> Oxalosuccinate. Isocitrate + NADP+ <=> Oxalosuccinate + NADPH + H+ (R01899, EC 1.1.1.42). Catalysed by isocitrate dehydrogenase: icd.
- Oxalosuccinate <=> 2-Oxoglutarate. Oxalosuccinate <=> 2-Oxoglutarate + CO2 (R00268, EC 1.1.1.42). Catalysed by isocitrate dehydrogenase: icd.
- 2-Oxoglutarate <=> L-Glutamate. L-Glutamate + NADP+ + H2O <=> 2-Oxoglutarate + Ammonia + NADPH + H+ (R00248, EC 1.4.1.4). Catalysed by glutamate dehydrogenase (NADP+): gdhA (PXH68_01115).
- 3-Phospho-D-glyceroyl phosphate <=> D-Glyceraldehyde 3-phosphate. D-Glyceraldehyde 3-phosphate + Orthophosphate + NAD+ <=> 3-Phospho-D-glyceroyl phosphate + NADH + H+ (R01061, EC 1.2.1.12). Catalysed by glyceraldehyde 3-phosphate dehydrogenase (phosphorylating): gap (PXH68_00760).
- D-Glyceraldehyde 3-phosphate <=> Glycerone phosphate (R01015, EC 5.3.1.1). Catalysed by triosephosphate isomerase (TIM): tpiA (PXH68_02805).
- 2-Phospho-D-glycerate <=> Phosphoenolpyruvate. 2-Phospho-D-glycerate <=> Phosphoenolpyruvate + H2O (R00658, EC 4.2.1.11). Catalysed by enolase 1/2/3: eno (PXH68_03180).
- Acetyl phosphate <=> Acetyl-CoA. Acetyl-CoA + Orthophosphate <=> CoA + Acetyl phosphate (R00230, EC 2.3.1.8). Catalysed by phosphate acetyltransferase: pta (PXH68_04930).
- Formate + Tetrahydrofolate <=> 10-Formyltetrahydrofolate. Tetrahydrofolate + Formate + ATP <=> ADP + Orthophosphate + 10-Formyltetrahydrofolate (R00943, EC 6.3.4.3). Catalysed by formate--tetrahydrofolate ligase: PXH68_04885.
- 5,10-Methylenetetrahydrofolate <=> 5-Methyltetrahydrofolate. 5-Methyltetrahydrofolate + NAD+ <=> 5,10-Methylenetetrahydrofolate + NADH + H+ (R07168, EC 1.5.1.54). Catalysed by methylenetetrahydrofolate reductase (NADH): metF (PXH68_07515).
- L-Ascorbate 6-phosphate <=> 3-Dehydro-L-gulonate 6-phosphate. L-Ascorbate 6-phosphate + H2O <=> 3-Dehydro-L-gulonate 6-phosphate (R07677, EC 3.1.1.-). Catalysed by L-ascorbate 6-phosphate lactonase: ulaG (PXH68_08930).
- D-Fructose 6-phosphate <=> D-Fructose 1,6-bisphosphate. ATP + D-Fructose 6-phosphate <=> ADP + D-Fructose 1,6-bisphosphate (R00756, EC 2.7.1.11). Catalysed by 6-phosphofructokinase 1: pfkA (PXH68_03560).
- (Z)-But-2-ene-1,2,3-tricarboxylate <=> (2S,3R)-3-Hydroxybutane-1,2,3-tricarboxylate. (2S,3R)-3-Hydroxybutane-1,2,3-tricarboxylate <=> (Z)-But-2-ene-1,2,3-tricarboxylate + H2O (R04425, EC 4.2.1.99). Catalysed by aconitate hydratase A / 2-methylisocitrate dehydratase: acnA.
- Pyruvate <=> Phosphoenolpyruvate. ATP + Pyruvate <=> ADP + Phosphoenolpyruvate (R00200, EC 2.7.1.40). Catalysed by pyruvate kinase: pyk (PXH68_03565).
- Pyruvate <=> Acetyl-CoA. Pyruvate + CoA + NAD+ <=> Acetyl-CoA + CO2 + NADH + H+ (R00209, EC 1.2.1.104). Catalysed by pyruvate dehydrogenase E1 component subunit alpha: PXH68_01905; dihydrolipoyl dehydrogenase: lpdA (PXH68_01920).
- Pyruvate <=> Acetyl-CoA. Acetyl-CoA + Formate <=> CoA + Pyruvate (R00212, EC 2.3.1.54). Catalysed by formate C-acetyltransferase: pflB (PXH68_00925).
- 2-Oxoglutarate <=> Succinyl-CoA. 2-Oxoglutarate + CoA + NAD+ <=> Succinyl-CoA + CO2 + NADH + H+ (R08549, EC 1.2.1.105). Catalysed by dihydrolipoyl dehydrogenase: lpdA.
- L-Serine <=> O-Acetyl-L-serine. L-Serine + Acetyl-CoA <=> O-Acetyl-L-serine + CoA (R00586, EC 2.3.1.30). Catalysed by serine O-acetyltransferase: cysE (PXH68_08190).
- Hydrogen sulfide + O-Acetyl-L-serine <=> Acetate + L-Cysteine. O-Acetyl-L-serine + Hydrogen sulfide <=> L-Cysteine + Acetate (R00897, EC 2.5.1.47). Catalysed by cysteine synthase: cysK (PXH68_02095).
- 2-Phospho-D-glycerate <=> 3-Phospho-D-glycerate (R01518, EC 5.4.2.11). Catalysed by 2,3-bisphosphoglycerate-dependent phosphoglycerate mutase: PXH68_02485.
- 2,3-Dihydroxytoluene <=> 2-Hydroxy-6-keto-2,4-heptadienoate. 2,3-Dihydroxytoluene + Oxygen <=> 2-Hydroxy-6-keto-2,4-heptadienoate (R04089, EC 1.13.11.2). Catalysed by catechol 2,3-dioxygenase: PXH68_06970.
- L-Aspartate 4-semialdehyde <=> (2S,4S)-4-Hydroxy-2,3,4,5-tetrahydrodipicolinate. L-Aspartate 4-semialdehyde + Pyruvate <=> (2S,4S)-4-Hydroxy-2,3,4,5-tetrahydrodipicolinate + H2O (R10147, EC 4.3.3.7). Catalysed by 4-hydroxy-tetrahydrodipicolinate synthase: dapA (PXH68_04835).
- Ammonia <=> L-Glutamine. ATP + L-Glutamate + Ammonia <=> ADP + Orthophosphate + L-Glutamine (R00253, EC 6.3.1.2). Catalysed by glutamine synthetase: glnA (PXH68_00780).
- D-Glucose 1-phosphate <=> UDP-glucose. UTP + D-Glucose 1-phosphate <=> Diphosphate + UDP-glucose (R00289, EC 2.7.7.9). Catalysed by UTP--glucose-1-phosphate uridylyltransferase: galU (PXH68_08835).
- O-Phospho-L-serine <=> L-Serine. O-Phospho-L-serine + H2O <=> L-Serine + Orthophosphate (R00582, EC 3.1.3.3). Catalysed by phosphoserine phosphatase: serB (PXH68_03160).
- Ethanol <=> Acetaldehyde. Ethanol + NAD+ <=> Acetaldehyde + NADH + H+ (R00754, EC 1.1.1.1). Catalysed by acetaldehyde dehydrogenase / alcohol dehydrogenase: adhE.
- Butanal <=> Butanoyl-CoA. Butanal + CoA + NAD+ <=> Butanoyl-CoA + NADH + H+ (R01172, EC 1.2.1.10). Catalysed by acetaldehyde dehydrogenase / alcohol dehydrogenase: adhE.
- Benzoyl phosphate <=> Benzoate. Benzoyl phosphate + H2O <=> Benzoate + Orthophosphate (R01421, EC 3.6.1.7). Catalysed by acylphosphatase: PXH68_07230.
- L-Homoserine <=> O-Phospho-L-homoserine. ATP + L-Homoserine <=> ADP + O-Phospho-L-homoserine (R01771, EC 2.7.1.39). Catalysed by homoserine kinase: thrB (PXH68_04760).
- O-Phospho-L-homoserine <=> L-Threonine. O-Phospho-L-homoserine + H2O <=> L-Threonine + Orthophosphate (R01466, EC 4.2.3.1). Catalysed by threonine synthase: thrC (PXH68_01265).
- L-Homoserine <=> O-Succinyl-L-homoserine. Succinyl-CoA + L-Homoserine <=> CoA + O-Succinyl-L-homoserine (R01777, EC 2.3.1.46). Catalysed by homoserine O-succinyltransferase/O-acetyltransferase: metA (PXH68_05450).
- O-Phospho-L-serine <=> 3-Phosphonooxypyruvate. O-Phospho-L-serine + 2-Oxoglutarate <=> 3-Phosphonooxypyruvate + L-Glutamate (R04173, EC 2.6.1.52). Catalysed by phosphoserine aminotransferase: serC (PXH68_05945).
- 2,3,4,5-Tetrahydrodipicolinate <=> (2S,4S)-4-Hydroxy-2,3,4,5-tetrahydrodipicolinate. 2,3,4,5-Tetrahydrodipicolinate + NAD+ + H2O <=> (2S,4S)-4-Hydroxy-2,3,4,5-tetrahydrodipicolinate + NADH + H+ (R04198, EC 1.17.1.8). Catalysed by 4-hydroxy-tetrahydrodipicolinate reductase: dapB (PXH68_04325).
- 2,3,4,5-Tetrahydrodipicolinate <=> (2S,4S)-4-Hydroxy-2,3,4,5-tetrahydrodipicolinate. 2,3,4,5-Tetrahydrodipicolinate + NADP+ + H2O <=> (2S,4S)-4-Hydroxy-2,3,4,5-tetrahydrodipicolinate + NADPH + H+ (R04199, EC 1.17.1.8). Catalysed by 4-hydroxy-tetrahydrodipicolinate reductase: dapB.
- 2,3,4,5-Tetrahydrodipicolinate <=> N-Succinyl-2-L-amino-6-oxoheptanedioate. Succinyl-CoA + 2,3,4,5-Tetrahydrodipicolinate + H2O <=> CoA + N-Succinyl-2-L-amino-6-oxoheptanedioate (R04365, EC 2.3.1.117). Catalysed by 2,3,4,5-tetrahydropyridine-2,6-dicarboxylate N-succinyltransferase: dapD (PXH68_08860).
- 3-Sulfocatechol <=> 2-Hydroxymuconate. 3-Sulfocatechol + Oxygen + H2O <=> 2-Hydroxymuconate + Sulfite (R07795, EC 1.13.11.2). Catalysed by catechol 2,3-dioxygenase: PXH68_06970.
- trans-3-Chloro-2-propene-1-ol <=> trans-3-Chloroallyl aldehyde. trans-3-Chloro-2-propene-1-ol + NAD+ <=> trans-3-Chloroallyl aldehyde + NADH + H+ (R05233, EC 1.1.1.1). Catalysed by acetaldehyde dehydrogenase / alcohol dehydrogenase: adhE.
- cis-3-Chloro-2-propene-1-ol <=> cis-3-Chloroallyl aldehyde. cis-3-Chloro-2-propene-1-ol + NAD+ <=> cis-3-Chloroallyl aldehyde + NADH + H+ (R05234, EC 1.1.1.1). Catalysed by acetaldehyde dehydrogenase / alcohol dehydrogenase: adhE.
- 3-Vinylcatechol <=> 2-Hydroxy-6-oxoocta-2,4,7-trienoate. 3-Vinylcatechol + Oxygen <=> 2-Hydroxy-6-oxoocta-2,4,7-trienoate (R05404, EC 1.13.11.2). Catalysed by catechol 2,3-dioxygenase: PXH68_06970.
- 4-Chlorocatechol <=> 5-Chloro-2-hydroxymuconic semialdehyde. 4-Chlorocatechol + Oxygen <=> 5-Chloro-2-hydroxymuconic semialdehyde (R05406, EC 1.13.11.2). Catalysed by catechol 2,3-dioxygenase: PXH68_06970.
- 1-Hydroxymethylnaphthalene <=> 1-Naphthaldehyde. 1-Hydroxymethylnaphthalene + NAD+ <=> 1-Naphthaldehyde + NADH + H+ (R06917, EC 1.1.1.1). Catalysed by acetaldehyde dehydrogenase / alcohol dehydrogenase: adhE.
- (2-Naphthyl)methanol <=> 2-Naphthaldehyde. (2-Naphthyl)methanol + NAD+ <=> 2-Naphthaldehyde + NADH + H+ (R06927, EC 1.1.1.1). Catalysed by acetaldehyde dehydrogenase / alcohol dehydrogenase: adhE.

Name of this pathway: Microbial metabolism in diverse environments - Streptococcus suivaginalis
KEGG pathway ssuv01120
Class: Pathway map

Modules complete in this genome:
- Ascorbate degradation, ascorbate => D-xylulose-5P (M00550)
- Phosphate acetyltransferase-acetate kinase pathway, acetyl-CoA => acetate (M00579)
